One subsystem of 2420310.3 (emmamglass/Bacterial_Pathogens_GENRE_Database), a genome-scale metabolic model of Streptococcus sp. FDAARGOS_522: 7 reactions and 8 genes.
The model file names no subsystems; reactions are grouped by the subsystem or pathway that their identifiers have in BiGG, VMH, KEGG or MetaCyc, so a group may be only a fragment of its pathway.
Gene identifiers with a prefix, such as mpe:MYPE1860, appear to be sequence matches in KEGG and can belong to other species.

1. 4-Carboxymuconolactone carboxy-lyase, EC 4.1.1.44
   4-Carboxymuconolactone + H+ => 3-oxoadipate-enol-lactone + CO2  (cytosol)
   Genes: mpe:MYPE1860 or sagm:BSA_5140 or sbg:SBG_1505

2. 4-Carboxymethylbut-3-en-4-olide enol-lactonohydrolase, EC 3.1.1.24
   3-oxoadipate-enol-lactone + H2O <=> 3-Oxoadipate + H+  (cytosol)
   Genes: pig:EGT29_27580

3. Catechol:oxygen 2,3-oxidoreductase(decyclizing), EC 1.13.11.2
   Catechol + O2 => 2-Hydroxymuconic semialdehyde + H+  (cytosol)
   Genes: emu:EMQU_2386 or sak:SAK_2019

4. 2,3-dihydroxybenzenesulfonate 2,3-dioxygenase, EC 1.13.11.2
   3-Sulfocatechol + H2O + O2 => 2-Hydroxymuconate + 2 H+ + Sulfite  (cytosol)
   Genes: emu:EMQU_2386 or sak:SAK_2019

5. 4-oxalocrotonate tautomerase, EC 5.3.2.-, 5.3.2.6
   2-Hydroxymuconate <=> 4-Oxalocrotonate  (cytosol)
   Genes: sag:SAG1079

6. benzoate 1,2-dioxygenase, EC 1.14.12.10
   NADH + O2 + H+ + Benzoate => cis-1,2-dihydroxybenzoate + NAD  (cytosol)
   Genes: sfd:USDA257_c54430

7. rxn03898, EC 1.14.12.10
   NADPH + O2 + H+ + Benzoate => NADP + cis-1,2-dihydroxybenzoate  (cytosol)
   Genes: sfd:USDA257_c54430

Genes: mpe:MYPE1860, sagm:BSA_5140, sbg:SBG_1505, emu:EMQU_2386, sak:SAK_2019, sfd:USDA257_c54430, sag:SAG1079, pig:EGT29_27580

Subsystem: Benzoate degradation